Pyruvate metabolism in Alistipes onderdonkii (metagenomic species pangenome msp_0032)
Subsystem of Gut microbiome atlas model msp_0032, a genome-scale metabolic model of Alistipes onderdonkii (metagenomic species pangenome msp_0032). It holds 13 reactions.
The model file names no subsystems; reactions are grouped by the subsystem or pathway that their identifiers have in BiGG, VMH, KEGG or MetaCyc, so a group may be only a fragment of its pathway.

reaction | equation | compartment | EC | gene rule | PMID
(S)-Malate:NADP+ oxidoreductase(oxaloacetate-decarboxylating) | NAD + L-Malate <-> NADH + CO2 + Pyruvate | cytosol | 1.1.1.38, 1.1.1.39, 1.1.1.40, 4.1.1.3 | - | -
ATP:pyruvate,water phosphotransferase | H2O + ATP + Pyruvate -> Phosphate + AMP + Phosphoenolpyruvate + H+ | cytosol | 2.7.9.2 | - | -
ATP:pyruvate,orthophosphate phosphotransferase | PPi + AMP + Phosphoenolpyruvate -> ATP + Phosphate + Pyruvate + H+ | cytosol | 2.7.9.1 | - | -
Acetyl-CoA:formate C-acetyltransferase | CoA + Pyruvate -> Acetyl-CoA + Formate | cytosol | 2.3.1.54 | - | -
Acetyl-CoA hydrolase | H2O + Acetyl-CoA -> CoA + Acetate + H+ | cytosol | 3.1.2.1 | - | -
(S)-Malate:NADP+ oxidoreductase(oxaloacetate-decarboxylating) | NADP + L-Malate <-> NADPH + CO2 + Pyruvate | cytosol | 1.1.1.38, 1.1.1.39, 1.1.1.40, 4.1.1.3 | - | -
(R)-Lactate:NAD+ oxidoreductase | NADH + Pyruvate + H+ -> NAD + D-Lactate | cytosol | 1.1.1.28 | - | -
NTP:pyruvate O2-phosphotransferase | Phosphoenolpyruvate + NDP -> Pyruvate + NTP | cytosol | 2.7.1.40 | - | -
Oxaloacetate carboxy-lyase | Oxaloacetate + H+ -> CO2 + Pyruvate | cytosol | 4.1.1.3 | - | -
Acetyl adenylate:CoA ligase (AMP-forming) | CoA + Acetyl adenylate -> AMP + Acetyl-CoA | cytosol | 6.2.1.1 | - | -
Acetate:CoA ligase (AMP-forming) | PPi + Acetyl adenylate -> ATP + Acetate + H+ | cytosol | 6.2.1.1 | - | -
S-(2-Hydroxyacyl)glutathione hydrolase | H2O + (R)-S-Lactoylglutathione -> GSH + H+ + D-Lactate | cytosol | 3.1.2.6 | - | -
(R)-S-Lactoylglutathione methylglyoxal-lyase (isomerizing) | (R)-S-Lactoylglutathione -> GSH + 2-Oxopropanal | cytosol | 4.4.1.5 | - | -